Pathway: Nitrogen cycle - Mycolicibacterium neoaurum NRRL B-3805
KEGG pathway myn01310
Organism: Mycolicibacterium neoaurum NRRL B-3805 (Prokaryotes > Bacteria > Actinomycetota > Mycolicibacterium)
The steps and any description are KEGG's general ones. This genome's genes are matched to them by orthology.
Class: Pathway map

[Reactions]
  Nitrite => Ammonia. Ammonia + 3 NAD+ + 2 H2O <=> Nitrite + 3 NADH + 3 H+ (R00787, EC 1.7.1.15). Catalysed by nitrite reductase (NADH) large subunit: MyAD_03060; nitrite reductase (NADH) small subunit: MyAD_03065.
